Cofactor and Prosthetic Group Metabolism in an organism or community that the file does not name
Subsystem of iHQW-TK (6) (AlCenme1/SM-GSMM-H.walsbyi), a genome-scale metabolic model of an organism or community that the file does not name. It holds 13 reactions and 7 genes.
The model file names no subsystems; reactions are grouped by the subsystem or pathway that their identifiers have in BiGG, VMH, KEGG or MetaCyc, so a group may be only a fragment of its pathway.

1. 4-(cytidine 5'-diphospho)-2-C-methyl-D-erythritol kinase (CDPMEK_1)
   4-(cytidine 5'-diphospho)-2-C-methyl-D-erythritol + ATP -> 2-phospho-4-(cytidine 5'-diphospho)-2-C-methyl-D-erythritol + ADP + H+  (cytosol)

2. GTP cyclohydrolase II (GTPCII_1)
   GTP + 3 H2O -> 2 5 Diamino 6 hydroxy 4 5 phosphoribosylamino pyrimidine + Formate + 2 H+ + Diphosphate  (cytosol)

3. 6-hydroxymethyl-dihydropterin pyrophosphokinase (HPPK2_1)
   6-hydroxymethyl dihydropterin + ATP -> 6-hydroxymethyl-dihydropterin pyrophosphate + AMP + H+  (cytosol)

4. Nucleotide phosphatase (NP1_1)
   Nicotinate D-ribonucleoside + Phosphate <-> Nicotinate + Alpha-D-Ribose 1-phosphate + H+  (cytosol)
   Genes: WP_011571166.1

5. Purine-nucleoside phosphorylase (PNP_1)
   Phosphate + N Ribosylnicotinamide <-> Nicotinamide + Alpha-D-Ribose 1-phosphate + H+  (cytosol)
   Genes: WP_011571166.1

6. Pyridoxal kinase (PYDXK_1)
   ATP + Pyridoxal -> ADP + Pyridoxal 5'-phosphate + H+  (cytosol)

7. Riboflavin kinase (RBFK_1)
   ATP + Riboflavin -> ADP + FMN C17H19N4O9P  (cytosol)

8. Staphyloferrin A Mediated Iron Acquisition (SMIA1)
   Fe2+ + Staphyloferrin A <-> Iron bound extracellular staphyloferrin A  (extracellular space)
   Genes: WP_011570906.1

9. Staphyloferrin B Mediated Iron Acquisition (SMIB1)
   Fe2+ + Staphyloferrin B <-> Iron bound extracellular staphyloferrin B  (extracellular space)
   Genes: WP_011570906.1

10. Hydrogen peroxide reductase (thioredoxin) (THIORDXi), EC 1.11.1.15, 1.11.1.16
   Hydrogen peroxide + Reduced thioredoxin -> 2 H2O + Oxidized thioredoxin  (cytosol)
   Genes: WP_011570909.1 or WP_011571741.1 or WP_011571940.1 or WP_011572229.1 or (WP_011570909.1 and WP_011571940.1) or (WP_011570909.1 and WP_011572229.1)
   MetaNetX MNXR104815

11. Glycine-cleavage complex (GCCa_1)
   GcvH N6-(lipoyl)lysine + Glycine + H+ -> CO2 + S-Aminomethyldihydrolipoylprotein (gcvH)  (cytosol)

12. Glycine cleavage complex (GCCb_1)
   S-Aminomethyldihydrolipoylprotein (gcvH) + 5,6,7,8-Tetrahydrofolate -> Dihydrolipolprotein (gcvH) + 5,10-Methylenetetrahydrofolate + Ammonium  (cytosol)

13. Glycine-cleavage complex (GCCc_1)
   Dihydrolipolprotein (gcvH) + NAD+ <-> GcvH N6-(lipoyl)lysine + H+ + NADH  (cytosol)
   Genes: WP_011570382.1

Genes: WP_011570382.1, WP_011571166.1, WP_011570906.1, WP_011570909.1, WP_011571741.1, WP_011571940.1, WP_011572229.1